Glyoxylate Metabolism in an organism or community that the file does not name
Subsystem of SRR9274659.asm1 (Gibbons-Lab/2021_microbiome_course_data), a genome-scale metabolic model of an organism or community that the file does not name. It holds 4 reactions and 2 genes.
The model file names no subsystems; reactions are grouped by the subsystem or pathway that their identifiers have in BiGG, VMH, KEGG or MetaCyc, so a group may be only a fragment of its pathway.

- Dehydroglycine + H2O + H+ => Glyoxylate + Ammonium in the cytosol. Dehydroglycine Hydratase, spontaneous (no gene).
- Glyoxylate + H+ + NADH => Glycolate + NAD+ in the cytosol. Glycolate dehydrogenase (NAD) (EC 1.1.1.26, 1.1.1.29, 1.1.1.79), encoded by k141_4_111. Rhea 18229, 18230; KEGG R00717; MetaNetX MNXR100331.
- Glyoxylate + H+ + NADPH => Glycolate + NADP+ in the cytosol. Glycolate dehydrogenase (NADP) (EC 1.1.1.79), encoded by k141_4_111. Rhea 10992, 10993; KEGG R00465; MetaNetX MNXR100332.
- ATP + (R)-Glycerate => 3-Phospho-D-glycerate + ADP + H+ in the cytosol. Glycerate kinase (EC 2.7.1.31), encoded by k141_4_51. Rhea 23516, 23517; KEGG R01514; MetaNetX MNXR100328.